A KEGG organism pathway
Organism: Hydrogenophaga sp. YM1 (Prokaryotes > Bacteria > Betaproteobacteria > Hydrogenophaga)
Projected from a reference pathway through KEGG orthologs, so not all of it need apply to this organism.

Interactions and regulation (reference wiring, genes placed by orthology)
* Orthophosphate is linked to phoR (relation type not given).
* phoR activates phoB by phosphorylation.
* Nitrate/Nitrite is linked to JNX00_06525 [narX] (relation type not given).
* JNX00_06525 [narX] activates JNX00_06530 [narL] by phosphorylation.
* JNX00_06530 [narL] induces expression of JNX00_06550 [narG], narH, narJ and narI.
* Potassium cation is linked to JNX00_13945 [envZ] (relation type not given).
* JNX00_13945 [envZ] activates ompR by phosphorylation.
* Copper is linked to JNX00_12000 [cusS]/JNX00_16250 [cusS] (relation type not given).
* JNX00_12000 [cusS]/JNX00_16250 [cusS] activates JNX00_11995 [cusR]/JNX00_16245 [cusR] by phosphorylation.
* JNX00_09795 [baeS] activates JNX00_09790 [baeR] by phosphorylation.
* Potassium cation activates JNX00_07865 [kdpD].
* JNX00_07865 [kdpD] activates kdpE by phosphorylation.
* kdpE induces expression of kdpA, kdpB and kdpC.
* JNX00_08960 [tctE]/JNX00_11465 [tctE]/JNX00_17980 [tctE] activates JNX00_08965 [tctD]/JNX00_11470 [tctD] by phosphorylation.
* JNX00_08965 [tctD]/JNX00_11470 [tctD] induces expression of JNX00_03580 [tctA] group (JNX00_03580 [tctA], JNX00_07060 [tctA], JNX00_08980 [tctA], JNX00_11450 [tctA], JNX00_12395 [tctA], JNX00_19830 [tctA]), JNX00_08975 [tctB]/JNX00_11455 [tctB]/JNX00_12400 [tctB] and JNX00_08970 [tctC]/JNX00_11460 [tctC]/JNX00_19820 [tctC].
* JNX00_11300 [glnD] activates JNX00_14615 [glnB].
* JNX00_14615 [glnB] activates JNX00_08325 [glnL].
* JNX00_08325 [glnL] activates ntrC by phosphorylation.
* ntrC induces expression of glnA group (glnA, JNX00_00695 [glnA], JNX00_00735 [glnA], JNX00_14660 [glnA], JNX00_14920 [glnA], JNX00_19550 [glnA]).
* Nitrogen is linked to JNX00_08325 [glnL] and JNX00_02000 [ntrY] (relation type not given).
* JNX00_02000 [ntrY] activates JNX00_02005 [ntrX] by phosphorylation.
* JNX00_00555 [atoC] induces expression of JNX00_02810 [ACAT] group (JNX00_02810 [ACAT], JNX00_07775 [ACAT], JNX00_12765 [ACAT], JNX00_13420 [ACAT], JNX00_14880 [ACAT], JNX00_20370 [ACAT], JNX00_20620 [ACAT], JNX00_20680 [ACAT], JNX00_12565 [ACAT]).
* JNX00_05395 [pilS] activates the complex of JNX00_05390 [pilR] + rpoN/JNX00_01765 [rpoN] by phosphorylation.
* The complex of JNX00_05390 [pilR] + rpoN/JNX00_01765 [rpoN] induces expression of JNX00_21985 [pilA].
* JNX00_17055 [glrK] activates the complex of JNX00_17065 [glrR] + rpoN/JNX00_01765 [rpoN] by phosphorylation.
* The complex of JNX00_16895 [pilJ] + JNX00_16890 [chpA] + JNX00_16900 [pilI] activates JNX00_16910 [pilG] and JNX00_16905 [pilH] by phosphorylation.
* The complex of JNX00_04115 [cheA] + JNX00_04685 [aer] group (JNX00_04685 [aer], JNX00_07655 [aer], JNX00_19870 [aer], JNX00_03375 [mcp], JNX00_05465 [mcp], JNX00_11570 [mcp], JNX00_18440 [mcp], JNX00_20010 [mcp], JNX00_22170 [mcp], JNX00_22195 [mcp], JNX00_22200 [mcp], JNX00_22205 [mcp], JNX00_22210 [mcp]) + JNX00_22215 [cheW] activates cheY/JNX00_04120 [cheY] and JNX00_04100 [cheB] by phosphorylation.
* JNX00_04100 [cheB] inhibits JNX00_04685 [aer] group by demethylation.
* JNX00_04110 [cheR] activates JNX00_04685 [aer] group by methylation.
* CAI-1 is linked to JNX00_18690 [cqsS] (relation type not given).
* Succinate/Fumarate is linked to JNX00_21900 [dctS] (relation type not given).
* JNX00_21900 [dctS] activates JNX00_21895 [dctR] by phosphorylation.
* JNX00_21895 [dctR] induces expression of dctP group (dctP, JNX00_00150 [dctP], JNX00_00335 [dctP], JNX00_01610 [dctP], JNX00_05515 [dctP], JNX00_06825 [dctP], JNX00_07165 [dctP], JNX00_07235 [dctP], JNX00_08060 [dctP], JNX00_08185 [dctP], JNX00_08200 [dctP], JNX00_09640 [dctP], JNX00_10555 [dctP], JNX00_10580 [dctP], JNX00_12255 [dctP], JNX00_12680 [dctP], JNX00_12745 [dctP], JNX00_14710 [dctP], JNX00_14750 [dctP], JNX00_14935 [dctP], JNX00_18085 [dctP], JNX00_18640 [dctP], JNX00_18865 [dctP], JNX00_19955 [dctP], JNX00_20215 [dctP], JNX00_20255 [dctP], JNX00_21160 [dctP]), JNX00_00145 [dctQ] group (JNX00_00145 [dctQ], JNX00_00325 [dctQ], JNX00_03765 [dctQ], JNX00_03875 [dctQ], JNX00_05520 [dctQ], JNX00_06830 [dctQ], JNX00_07160 [dctQ], JNX00_07225 [dctQ], JNX00_08180 [dctQ], JNX00_08205 [dctQ], JNX00_09635 [dctQ], JNX00_10585 [dctQ], JNX00_10665 [dctQ], JNX00_12675 [dctQ], JNX00_12740 [dctQ], JNX00_14715 [dctQ], JNX00_14755 [dctQ], JNX00_18090 [dctQ], JNX00_18635 [dctQ], JNX00_18870 [dctQ], JNX00_19965 [dctQ], JNX00_20210 [dctQ], JNX00_21095 [dctQ], JNX00_21165 [dctQ], JNX00_08055 [dctQM], JNX00_12260 [dctQM]) and JNX00_00140 [dctM] group (JNX00_00140 [dctM], JNX00_00320 [dctM], JNX00_03770 [dctM], JNX00_03870 [dctM], JNX00_05525 [dctM], JNX00_06835 [dctM], JNX00_07155 [dctM], JNX00_07230 [dctM], JNX00_08175 [dctM], JNX00_08210 [dctM], JNX00_09630 [dctM], JNX00_10590 [dctM], JNX00_10670 [dctM], JNX00_12670 [dctM], JNX00_12735 [dctM], JNX00_14720 [dctM], JNX00_14760 [dctM], JNX00_18095 [dctM], JNX00_18630 [dctM], JNX00_18875 [dctM], JNX00_19960 [dctM], JNX00_20205 [dctM], JNX00_21090 [dctM], JNX00_21170 [dctM], JNX00_08055 [dctQM], JNX00_12260 [dctQM]).
* JNX00_16505 [algZ] activates JNX00_16500 [algR] by phosphorylation.
* JNX00_12615 [phcR] indirectly inhibits JNX00_13405 [phcA].
* JNX00_13405 [phcA] induces expression of JNX00_18065 [solR].
* JNX00_13405 [phcA] represses expression of JNX00_05395 [pilS] and JNX00_05390 [pilR].
* flgM/JNX00_18530 [flgM] inhibits fliA/JNX00_04355 [fliA].

Genes
* phoR (JNX00_09495): (GenBank) phosphate regulon sensor histidine kinase PhoR [K07636; EC 2.7.13.3]
* phoB (JNX00_09490): (GenBank) phosphate regulon transcriptional regulator PhoB [K07657]
* pstS (JNX00_09465): (GenBank) phosphate ABC transporter substrate-binding protein PstS [K02040]
* JNX00_13945: HAMP domain-containing protein [K07638; EC 2.7.13.3]
* ompR (JNX00_13940): (GenBank) two-component system response regulator OmpR [K07659]
* JNX00_04000: Do family serine endopeptidase [K04771; EC 3.4.21.107]
* JNX00_15905: Do family serine endopeptidase [K04771; EC 3.4.21.107]
* JNX00_09795: HAMP domain-containing protein [K07642; EC 2.7.13.3]
* JNX00_09790: response regulator [K07664]
* JNX00_12000: heavy metal sensor histidine kinase [K07644; EC 2.7.13.3]
* JNX00_16250: heavy metal sensor histidine kinase [K07644; EC 2.7.13.3]
* JNX00_11995: heavy metal response regulator transcription factor [K07665]
* JNX00_16245: heavy metal response regulator transcription factor [K07665]
* flhD (JNX00_04300): (GenBank) flagellar transcriptional regulator FlhD [K02403]
* flhC (JNX00_04305): (GenBank) flagellar transcriptional regulator FlhC [K02402]
* JNX00_04270: flagellin [K02406]
* JNX00_04275: flagellin [K02406]
* JNX00_04280: flagellin [K02406]
* JNX00_04285: flagellin [K02406]
* JNX00_04295: flagellin [K02406]
* JNX00_18450: Lateral flagellin [K02406]
* JNX00_04355: RNA polymerase sigma factor FliA [K02405]
* fliA (JNX00_09675): (GenBank) RNA polymerase sigma factor FliA [K02405]
* fliA (JNX00_18545): (GenBank) RNA polymerase sigma factor FliA [K02405]
* motA (JNX00_04310): (GenBank) flagellar motor stator protein MotA [K02556]
* motA (JNX00_18540): (GenBank) flagellar motor stator protein MotA [K02556]
* JNX00_07865: DUF4118 domain-containing protein [K07646; EC 2.7.13.3]
* kdpE (JNX00_07860): (GenBank) two-component system response regulator KdpE [K07667]
* kdpA (JNX00_07880): (GenBank) potassium-transporting ATPase subunit KdpA [K01546]
* kdpB (JNX00_07875): (GenBank) potassium-transporting ATPase subunit KdpB [K01547; EC 7.2.2.6]
* kdpC (JNX00_07870): (GenBank) potassium-transporting ATPase subunit KdpC [K01548]
* JNX00_08960: sensor histidine kinase [K07649; EC 2.7.13.3]
* JNX00_11465: sensor histidine kinase N-terminal domain-containing protein [K07649; EC 2.7.13.3]
* JNX00_17980: sensor histidine kinase N-terminal domain-containing protein [K07649; EC 2.7.13.3]
* JNX00_08965: response regulator transcription factor [K07774]
* JNX00_11470: response regulator [K07774]
* JNX00_03580: tripartite tricarboxylate transporter permease [K07793]
* JNX00_07060: tripartite tricarboxylate transporter permease [K07793]
* JNX00_08980: tripartite tricarboxylate transporter permease [K07793]
* JNX00_11450: tripartite tricarboxylate transporter permease [K07793]
* JNX00_12395: tripartite tricarboxylate transporter permease [K07793]
* JNX00_19830: tripartite tricarboxylate transporter permease [K07793]
* JNX00_08975: tripartite tricarboxylate transporter TctB family protein [K07794]
* JNX00_11455: tripartite tricarboxylate transporter TctB family protein [K07794]
* JNX00_12400: tripartite tricarboxylate transporter TctB family protein [K07794]
* JNX00_08970: tripartite tricarboxylate transporter substrate binding protein [K07795]
* JNX00_11460: tripartite tricarboxylate transporter substrate binding protein [K07795]
* JNX00_19820: tripartite tricarboxylate transporter substrate binding protein [K07795]
* JNX00_16670: COX15/CtaA family protein [K02259; EC 1.17.99.9]
* dnaA (JNX00_00005): (GenBank) chromosomal replication initiator protein DnaA [K02313]
* mprF (JNX00_04010): (GenBank) bifunctional lysylphosphatidylglycerol flippase/synthetase MprF [K14205; EC 2.3.2.3]
* JNX00_03730: CoA ester lyase [K01644; EC 4.1.3.34]
* JNX00_15750: CoA ester lyase [K01644; EC 4.1.3.34]
* JNX00_16505: histidine kinase [K08082; EC 2.7.13.3]
* JNX00_16500: response regulator transcription factor [K08083]
* JNX00_06525: type IV pili methyl-accepting chemotaxis transducer N-terminal domain-containing protein [K07673; EC 2.7.13.3]
* JNX00_06530: response regulator transcription factor [K07684]
* JNX00_06550: nitrate reductase subunit alpha [K00370; EC 1.7.5.1, 1.7.99.-]
* narH (JNX00_06560): (GenBank) nitrate reductase subunit beta [K00371; EC 1.7.5.1, 1.7.99.-]
* narI (JNX00_06570): (GenBank) respiratory nitrate reductase subunit gamma [K00374; EC 1.7.5.1, 1.7.99.-]
* narJ (JNX00_06565): (GenBank) nitrate reductase molybdenum cofactor assembly chaperone [K00373]
* JNX00_04135: response regulator transcription factor [K07689]
* JNX00_19880: response regulator transcription factor [K07689]
* JNX00_09095: spore coat protein U domain-containing protein [K27078]
* JNX00_09110: spore coat protein U domain-containing protein [K27078]
* JNX00_09105: molecular chaperone [K07346]
* JNX00_09100: fimbrial biogenesis outer membrane usher protein [K07347]
* JNX00_15520: hypothetical protein [K02651]
* JNX00_15540: hypothetical protein [K02651]
* cpaB (JNX00_15515): (GenBank) Flp pilus assembly protein CpaB [K02279]
* tadA (JNX00_15505): (GenBank) Flp pilus assembly complex ATPase component TadA [K02283; EC 7.4.2.8]
* JNX00_15500: type II secretion system F family protein [K12510]
* JNX00_15495: type II secretion system F family protein [K12511]
* JNX00_11300: [protein-PII] uridylyltransferase [K00990; EC 2.7.7.59]
* JNX00_14615: P-II family nitrogen regulator [K04751]
* JNX00_08325: PAS domain-containing sensor histidine kinase [K07708; EC 2.7.13.3]
* ntrC (JNX00_08330): (GenBank) nitrogen regulation protein NR(I) [K07712]
* JNX00_00695: glutamine synthetase [K01915; EC 6.3.1.2]
* JNX00_00735: type III glutamate--ammonia ligase [K01915; EC 6.3.1.2]
* glnA (JNX00_08315): (GenBank) type I glutamate--ammonia ligase [K01915; EC 6.3.1.2]
* JNX00_14660: hypothetical protein [K01915; EC 6.3.1.2]
* JNX00_14920: glutamine synthetase [K01915; EC 6.3.1.2]
* JNX00_19550: glutamine synthetase [K01915; EC 6.3.1.2]
* JNX00_02000: HAMP domain-containing protein [K13598; EC 2.7.13.3]
* JNX00_02005: response regulator [K13599]
* JNX00_00555: sigma-54-dependent Fis family transcriptional regulator [K07714]
* JNX00_02810: acetyl-CoA C-acyltransferase [K00626; EC 2.3.1.9]
* JNX00_07775: acetyl-CoA C-acyltransferase family protein [K00626; EC 2.3.1.9]
* JNX00_12765: thiolase family protein [K00626; EC 2.3.1.9]
* JNX00_13420: acetyl-CoA C-acetyltransferase [K00626; EC 2.3.1.9]
* JNX00_14880: acetyl-CoA C-acetyltransferase [K00626; EC 2.3.1.9]
* JNX00_20370: thiolase family protein [K00626; EC 2.3.1.9]
* JNX00_20620: thiolase domain-containing protein [K00626; EC 2.3.1.9]
* JNX00_20680: acetyl-CoA acetyltransferase [K00626; EC 2.3.1.9]
* JNX00_05395: PAS domain-containing sensor histidine kinase [K02668; EC 2.7.13.3]
* JNX00_05390: sigma-54-dependent Fis family transcriptional regulator [K02667]
* JNX00_01765: RNA polymerase factor sigma-54 [K03092]
* rpoN (JNX00_13120): (GenBank) RNA polymerase factor sigma-54 [K03092]
* JNX00_21985: pilin [K02650]
* JNX00_17055: two-component sensor histidine kinase [K07711; EC 2.7.13.3]
* JNX00_17065: sigma 54-interacting transcriptional regulator [K07715]
* JNX00_04110: methyltransferase domain-containing protein [K00575; EC 2.1.1.80]
* JNX00_03375: MCP four helix bundle domain-containing protein [K03406]
* JNX00_05465: methyl-accepting chemotaxis protein [K03406]
* JNX00_11570: cache domain-containing protein [K03406]
* JNX00_18440: Tar ligand binding domain-containing protein [K03406]
* JNX00_20010: HAMP domain-containing protein [K03406]
* JNX00_22170: HAMP domain-containing protein [K03406]
* JNX00_22195: chemotaxis protein [K03406]
* JNX00_22200: HAMP domain-containing protein [K03406]
* JNX00_22205: HAMP domain-containing protein [K03406]
* JNX00_22210: Cache 3/Cache 2 fusion domain-containing protein [K03406]
* JNX00_04685: PAS domain S-box protein [K03776]
* JNX00_07655: PAS domain-containing protein [K03776]
* JNX00_19870: PAS domain-containing protein [K03776]
* JNX00_22215: chemotaxis protein CheW [K03408]
* JNX00_04115: chemotaxis protein CheW [K03407; EC 2.7.13.3]
* JNX00_04120: response regulator [K03413]
* cheY (JNX00_04320): (GenBank) chemotaxis response regulator CheY [K03413]
* JNX00_04100: chemotaxis response regulator protein-glutamate methylesterase [K03412; EC 3.1.1.61, 3.5.1.44]
* JNX00_16895: type IV pili methyl-accepting chemotaxis transducer N-terminal domain-containing protein [K02660]
* JNX00_16900: chemotaxis protein CheW [K02659]
* JNX00_16890: Hpt domain-containing protein [K06596]
* JNX00_16910: response regulator [K02657]
* JNX00_16905: response regulator [K02658]
* JNX00_18690: HAMP domain-containing histidine kinase [K10916; EC 2.7.13.3, 3.1.3.-]
* JNX00_21900: PAS domain S-box protein [K11711; EC 2.7.13.3]
* JNX00_21895: response regulator transcription factor [K11712]
* JNX00_00150: TRAP transporter substrate-binding protein [K11688]
* JNX00_00335: TRAP transporter substrate-binding protein [K11688]
* JNX00_01610: TRAP transporter substrate-binding protein [K11688]
* dctP (JNX00_03760): (GenBank) TRAP transporter substrate-binding protein DctP [K11688]
* dctP (JNX00_03880): (GenBank) TRAP transporter substrate-binding protein DctP [K11688]
* JNX00_05515: TRAP transporter substrate-binding protein [K11688]
* JNX00_06825: TRAP transporter substrate-binding protein [K11688]
* JNX00_07165: TRAP transporter substrate-binding protein [K11688]
* JNX00_07235: TRAP transporter substrate-binding protein [K11688]
* JNX00_08060: TRAP transporter substrate-binding protein [K11688]
* JNX00_08185: TRAP transporter substrate-binding protein [K11688]
* JNX00_08200: TRAP transporter substrate-binding protein [K11688]
* JNX00_09640: TRAP transporter substrate-binding protein [K11688]
* JNX00_10555: TRAP transporter substrate-binding protein [K11688]
* JNX00_10580: TRAP transporter substrate-binding protein [K11688]
* dctP (JNX00_10660): (GenBank) TRAP transporter substrate-binding protein DctP [K11688]
* JNX00_12255: TRAP transporter substrate-binding protein [K11688]
* JNX00_12680: C4-dicarboxylate TRAP transporter substrate-binding protein [K11688]
* JNX00_12745: TRAP transporter substrate-binding protein [K11688]
* JNX00_14710: TRAP transporter substrate-binding protein [K11688]
* JNX00_14750: C4-dicarboxylate TRAP transporter substrate-binding protein [K11688]
* JNX00_14935: TRAP transporter substrate-binding protein [K11688]
* JNX00_18085: TRAP transporter substrate-binding protein [K11688]
* JNX00_18640: TRAP transporter substrate-binding protein [K11688]
* JNX00_18865: TRAP transporter substrate-binding protein [K11688]
* JNX00_19955: DctP family TRAP transporter solute-binding subunit [K11688]
* JNX00_20215: TRAP transporter substrate-binding protein [K11688]
* JNX00_20255: TRAP transporter substrate-binding protein [K11688]
* dctP (JNX00_20305): (GenBank) TRAP transporter substrate-binding protein DctP [K11688]
* dctP (JNX00_21100): (GenBank) TRAP transporter substrate-binding protein DctP [K11688]
* JNX00_21160: TRAP transporter substrate-binding protein [K11688]
* JNX00_00145: TRAP transporter small permease [K11689]
* JNX00_00325: TRAP transporter small permease subunit [K11689]
* JNX00_03765: TRAP transporter small permease [K11689]
* JNX00_03875: TRAP transporter small permease [K11689]
* JNX00_05520: TRAP transporter small permease [K11689]
* JNX00_06830: TRAP transporter small permease subunit [K11689]
* JNX00_07160: TRAP transporter small permease [K11689]
* JNX00_07225: TRAP transporter small permease [K11689]
* JNX00_08180: TRAP transporter small permease [K11689]
* JNX00_08205: TRAP transporter small permease [K11689]
* JNX00_09635: TRAP transporter small permease [K11689]
* JNX00_10585: TRAP transporter small permease [K11689]
* JNX00_10665: TRAP transporter small permease subunit [K11689]
* JNX00_12675: TRAP transporter small permease [K11689]
* JNX00_12740: TRAP transporter small permease [K11689]
* JNX00_14715: TRAP transporter small permease [K11689]
* JNX00_14755: TRAP transporter small permease [K11689]
* JNX00_18090: TRAP transporter small permease subunit [K11689]
* JNX00_18635: TRAP transporter small permease [K11689]
* JNX00_18870: TRAP transporter small permease [K11689]
* JNX00_19965: TRAP transporter small permease [K11689]
* JNX00_20210: TRAP transporter small permease [K11689]
* JNX00_21095: TRAP transporter small permease [K11689]
* JNX00_21165: TRAP transporter small permease [K11689]
* JNX00_00140: TRAP transporter large permease [K11690]
* JNX00_00320: TRAP transporter large permease [K11690]
* JNX00_03770: TRAP transporter large permease [K11690]
* JNX00_03870: TRAP transporter large permease [K11690]
* JNX00_05525: TRAP transporter large permease [K11690]
* JNX00_06835: TRAP transporter large permease subunit [K11690]
* JNX00_07155: TRAP transporter large permease [K11690]
* JNX00_07230: TRAP transporter large permease subunit [K11690]
* JNX00_08175: TRAP transporter large permease subunit [K11690]
* JNX00_08210: TRAP transporter large permease subunit [K11690]
* JNX00_09630: TRAP transporter large permease [K11690]
* JNX00_10590: TRAP transporter large permease [K11690]
* JNX00_10670: TRAP transporter large permease subunit [K11690]
* JNX00_12670: TRAP transporter large permease [K11690]
* JNX00_12735: TRAP transporter large permease [K11690]
* JNX00_14720: TRAP transporter large permease [K11690]
* JNX00_14760: TRAP transporter large permease [K11690]
* JNX00_18095: TRAP transporter large permease subunit [K11690]
* JNX00_18630: TRAP transporter large permease subunit [K11690]
* JNX00_18875: TRAP transporter large permease [K11690]
* JNX00_19960: TRAP transporter large permease [K11690]
* JNX00_20205: TRAP transporter large permease [K11690]
* JNX00_21090: TRAP transporter large permease [K11690]
* JNX00_21170: TRAP transporter large permease [K11690]
* JNX00_08055: TRAP transporter large permease subunit [K21393]
* JNX00_12260: TRAP transporter large permease subunit [K21393]
* JNX00_07520: Crp/Fnr family transcriptional regulator [K10914]
* JNX00_10270: Crp/Fnr family transcriptional regulator [K10914]
* JNX00_10845: Crp/Fnr family transcriptional regulator [K10914]
* JNX00_13240: Crp/Fnr family transcriptional regulator [K10914]
* JNX00_18250: Crp/Fnr family transcriptional regulator [K10914]
* JNX00_20795: cyclic nucleotide-binding domain-containing protein [K10914]
* petA (JNX00_04975): (GenBank) ubiquinol-cytochrome c reductase iron-sulfur subunit [K00411; EC 7.1.1.8]
* JNX00_04980: cytochrome bc complex cytochrome b subunit [K00412]
* JNX00_04985: cytochrome c1 [K00413]
* JNX00_05665: c-type cytochrome [K08738]
* JNX00_06000: c-type cytochrome [K08738]
* JNX00_14155: c-type cytochrome [K08738]
* ccoN (JNX00_14075): (GenBank) cytochrome-c oxidase, cbb3-type subunit I [K00404; EC 7.1.1.9]
* ccoO (JNX00_14070): (GenBank) cytochrome-c oxidase, cbb3-type subunit II [K00405]
* JNX00_14065: cbb3-type cytochrome c oxidase subunit 3 [K00407]
* ccoP (JNX00_14060): (GenBank) cytochrome-c oxidase, cbb3-type subunit III [K00406]
* JNX00_05890: cytochrome ubiquinol oxidase subunit I [K00425; EC 7.1.1.7]
* JNX00_05885: cytochrome d ubiquinol oxidase subunit II [K00426; EC 7.1.1.7]
* JNX00_06345: TolC family outer membrane protein [K12340]
* JNX00_10785: TolC family protein [K12340]
* JNX00_12615: hybrid sensor histidine kinase/response regulator [K19622]
* JNX00_13405: LysR family transcriptional regulator [K19624]
* JNX00_11595: polysaccharide export protein [K01991]
* JNX00_21875: polysaccharide export protein [K01991]
* JNX00_05670: low molecular weight phosphotyrosine protein phosphatase [K25307; EC 3.1.3.48]
* JNX00_18065: helix-turn-helix transcriptional regulator [K19666]
* JNX00_10615: PAS domain S-box protein [K20975; EC 2.7.13.3]
* flgM (JNX00_04375): (GenBank) flagellar biosynthesis anti-sigma factor FlgM [K02398]
* JNX00_18530: flagellar biosynthesis anti-sigma factor FlgM [K02398]
* wecB (JNX00_01330): (GenBank) UDP-N-acetylglucosamine 2-epimerase (non-hydrolyzing) [K24258; EC 5.1.3.28]
* JNX00_10610
* JNX00_12565: acetyl-CoA C-acyltransferase [K00626; EC 2.3.1.9]
* JNX00_18070
* JNX00_18685
* JNX00_22270

Name of this pathway: Two-component system - Hydrogenophaga sp. YM1
KEGG pathway hyy02020
Class: Environmental Information Processing > Signal transduction

Two-component signal transduction systems enable bacteria to sense, respond, and adapt to changes in their environment or in their intracellular state. Each two-component system consists of a sensor protein-histidine kinase (HK) and a response regulator (RR). In the prototypical two-component pathway, the sensor HK phosphorylates its own conserved His residue in response to a signal(s) in the environment. Subsequently, the phosphoryl group of HK is transferred onto a specific Asp residue on the RR. The activated RR can then effect changes in cellular physiology, often by regulating gene expression. Two-component pathways thus often enable cells to sense and respond to stimuli by inducing changes in transcription.
